# Glycolysis / Gluconeogenesis - Helicobacter pylori 83
KEGG pathway hpx00010
Organism: Helicobacter pylori 83 (Prokaryotes > Bacteria > Campylobacterota > Helicobacter)
Derived from the reference map by orthology, which does not show that the pathway is active here.
Class: Metabolism > Carbohydrate metabolism

Glycolysis is the process of converting glucose into pyruvate and generating small amounts of ATP (energy) and NADH (reducing power). It is a central pathway that produces important precursor metabolites: six-carbon compounds of glucose-6P and fructose-6P and three-carbon compounds of glycerone-P, glyceraldehyde-3P, glycerate-3P, phosphoenolpyruvate, and pyruvate. Acetyl-CoA, another important precursor metabolite, is produced by oxidative decarboxylation of pyruvate. When the enzyme genes of this pathway are examined in completely sequenced genomes, the reaction steps of three-carbon compounds from glycerone-P to pyruvate form a conserved core module, which is found in almost all organisms and which sometimes contains operon structures in bacterial genomes. Gluconeogenesis is a synthesis pathway of glucose from noncarbohydrate precursors. It is essentially a reversal of glycolysis with minor variations of alternative paths.

Glycolysis (Embden-Meyerhof pathway), glucose => pyruvate (module M00001, partly present)
1) alpha-D-Glucose => alpha-D-Glucose 6-phosphate. ATP + alpha-D-Glucose <=> ADP + alpha-D-Glucose 6-phosphate (R01786, EC 2.7.1.2). Catalysed by glucokinase: glk (HMPREF0462_1115).
2) alpha-D-Glucose 6-phosphate <=> D-Fructose 6-phosphate (R13199, EC 5.3.1.9). Catalysed by glucose-6-phosphate isomerase: pgi (HMPREF0462_1179).
3) D-Fructose 6-phosphate => D-Fructose 1,6-bisphosphate. Reaction R00756 or R05805. No gene is listed for this step.
4) D-Fructose 1,6-bisphosphate <=> Glycerone phosphate + D-Glyceraldehyde 3-phosphate (R01068, EC 4.1.2.13). Catalysed by fructose-bisphosphate aldolase, class II: fba (HMPREF0462_0231).
5) Glycerone phosphate <=> D-Glyceraldehyde 3-phosphate. D-Glyceraldehyde 3-phosphate <=> Glycerone phosphate (R01015, EC 5.3.1.1). Catalysed by triosephosphate isomerase (TIM): tpiA (HMPREF0462_0247).
6) D-Glyceraldehyde 3-phosphate <=> 3-Phospho-D-glyceroyl phosphate. D-Glyceraldehyde 3-phosphate + Orthophosphate + NAD+ <=> 3-Phospho-D-glyceroyl phosphate + NADH + H+ (R01061, EC 1.2.1.12). Catalysed by glyceraldehyde 3-phosphate dehydrogenase (phosphorylating): gap (HMPREF0462_0060), gap (HMPREF0462_0972).
7) 3-Phospho-D-glyceroyl phosphate <=> 3-Phospho-D-glycerate. ATP + 3-Phospho-D-glycerate <=> ADP + 3-Phospho-D-glyceroyl phosphate (R01512, EC 2.7.2.3). Catalysed by phosphoglycerate kinase: pgk (HMPREF0462_0061).
8) 3-Phospho-D-glycerate <=> 2-Phospho-D-glycerate. 2-Phospho-D-glycerate <=> 3-Phospho-D-glycerate (R01518, EC 5.4.2.12). Catalysed by 2,3-bisphosphoglycerate-independent phosphoglycerate mutase: gpmI (HMPREF0462_1029).
9) 2-Phospho-D-glycerate <=> Phosphoenolpyruvate. 2-Phospho-D-glycerate <=> Phosphoenolpyruvate + H2O (R00658, EC 4.2.1.11). Catalysed by enolase 1/2/3: eno (HMPREF0462_0208).
10) Phosphoenolpyruvate => Pyruvate. Reaction R00200. No gene is listed for this step.

Further reactions
* D-Fructose 1,6-bisphosphate => D-Fructose 6-phosphate. D-Fructose 1,6-bisphosphate + H2O <=> D-Fructose 6-phosphate + Orthophosphate (R00762, EC 3.1.3.11). Catalysed by fructose-1,6-bisphosphatase I: fbp (HMPREF0462_1551).
* Pyruvate <=> Acetyl-CoA. 2 Reduced ferredoxin + Acetyl-CoA + CO2 + 2 H+ <=> 2 Oxidized ferredoxin + Pyruvate + CoA (R01196, EC 1.2.7.1, 1.2.7.11). Catalysed by pyruvate ferredoxin oxidoreductase alpha subunit: porA (HMPREF0462_1123); pyruvate ferredoxin oxidoreductase beta subunit: HMPREF0462_1124; pyruvate ferredoxin oxidoreductase delta subunit: porD (HMPREF0462_1122); pyruvate ferredoxin oxidoreductase gamma subunit: HMPREF0462_1121; 2-oxoglutarate/2-oxoacid ferredoxin oxidoreductase subunit alpha: oorA (HMPREF0462_0825); 2-oxoglutarate/2-oxoacid ferredoxin oxidoreductase subunit beta: oorB (HMPREF0462_0824).
* beta-D-Glucose => beta-D-Glucose 6-phosphate. ATP + beta-D-Glucose <=> ADP + beta-D-Glucose 6-phosphate (R01600, EC 2.7.1.2). Catalysed by glucokinase: glk.
* alpha-D-Glucose 6-phosphate <=> beta-D-Glucose 6-phosphate (R02739, EC 5.3.1.9). Catalysed by glucose-6-phosphate isomerase: pgi.
* alpha-D-Glucose 6-phosphate <=> beta-D-Fructose 6-phosphate (R02740, EC 5.3.1.9). Catalysed by glucose-6-phosphate isomerase: pgi.
* Pyruvate <=> Phosphoenolpyruvate. ATP + Pyruvate + H2O <=> AMP + Phosphoenolpyruvate + Orthophosphate (R00199, EC 2.7.9.2). Catalysed by pyruvate, water dikinase: ppsA (HMPREF0462_0174).
* Acetate => Acetyl-CoA. ATP + Acetate + CoA <=> AMP + Diphosphate + Acetyl-CoA (R00235, EC 6.2.1.1). Catalysed by acetyl-CoA synthetase: acsA (HMPREF0462_0461).
* Ethanol <=> Acetaldehyde. Ethanol + NADP+ <=> Acetaldehyde + NADPH + H+ (R00746, EC 1.1.1.2). Catalysed by alcohol dehydrogenase (NADP+): HMPREF0462_1116.
* D-Glucose 1-phosphate <=> alpha-D-Glucose 6-phosphate (R00959, EC 5.4.2.2). Catalysed by phosphomannomutase / phosphoglucomutase: HMPREF0462_1291.

Modules complete in this genome
* Pyruvate oxidation, pyruvate => acetyl-CoA (M00307)
